One subsystem of AGORA2 Bacillus subtilis subsp subtilis str BAB 1, a genome-scale metabolic model of Bacillus subtilis subsp subtilis str BAB 1, version 2.01: 7 reactions and 6 genes.

1. Acetyl-L,L-diaminopimelate aminotransferase, EC 2.6.1.-
   2-Oxoglutarate + N6-Acetyl-LL-2,6-diaminoheptanedioate <=> N Acetyl L 2 amino 6 oxopimelate + L-glutamate  (cytosol)
   Genes: I653_RS07290

2. N-acetyl-L,L-diaminopimelate deacetylase irreversible
   H2O + N6-Acetyl-LL-2,6-diaminoheptanedioate => LL-2,6-Diaminoheptanedioate + Acetate  (cytosol)
   Genes: I653_RS07375

3. diaminopimelate epimerase, EC 5.1.1.7
   LL-2,6-Diaminoheptanedioate <=> meso-2,6-Diaminoheptanedioate  (cytosol)
   Genes: I653_RS15365

4. diaminopimelate decarboxylase, EC 4.1.1.20
   meso-2,6-Diaminoheptanedioate + H+ => CO2 + L-lysine  (cytosol)
   Genes: I653_RS11090

5. Lysine 2,3-aminomutase (EC 5.4.3.2)
   L-lysine <=> (3S)-3,6-Diaminohexanoate  (cytosol)
   Genes: I653_RS10195

6. lysine decarboxylase, EC 4.1.1.18
   H+ + L-lysine => 1,5-Diaminopentane + CO2  (cytosol)
   Genes: I653_RS07595

7. L-2-Amino-6-oxopimelate conversion to 2,3,4,5-Tetrahydrodipicolinate (spontaneous)
   L-2-Amino-6-oxopimelate => H2O + H+ + 2,3,4,5-Tetrahydrodipicolinate  (cytosol)

Genes: I653_RS07290, I653_RS07375, I653_RS11090, I653_RS15365, I653_RS10195, I653_RS07595

Subsystem: Lysine metabolism